AGORA2 Streptococcus mutans ST1: Unassigned
Organism: Streptococcus mutans ST1
4 reactions and 10 genes.

1. Oxaloacetate Decarboxylase, EC 1.1.1.38, 1.1.1.40, 4.1.1.-, 4.1.1.3
   proton + Oxaloacetate → Carbon dioxide + Pyruvate  (cytosol)
   Genes: SMU83_RS01840 or SMU83_RS01875 or SMU83_RS01870 or (SMU83_RS05700 or WP_002277988.1)

2. ATP:(R)-Glycerate 3-Phosphotransferase Ec:2.7.1.31
   ATP + D-glycerate → 3-Phospho-D-glycerate + ADP + proton  (cytosol)
   Genes: (SMU83_RS00890 or WP_002297262.1 or SMU83_RS01715) or SMU83_RS05620

3. Isocitrate:NADP+ Oxidoreductase (Decarboxylating) Ec:1.1.1.42
   Isocitrate + Nicotinamide adenine dinucleotide phosphate ⇌ oxalatosuccinate(3-) + proton + Nicotinamide adenine dinucleotide phosphate - reduced  (cytosol)
   Genes: SMU83_RS08340

4. Oxalosuccinate:NADP+ Oxidoreductase (Decarboxylating) Ec:1.1.1.42
   oxalatosuccinate(3-) + proton → 2-Oxoglutarate + Carbon dioxide  (cytosol)
   Genes: SMU83_RS08340

Genes: SMU83_RS01840, SMU83_RS01875, SMU83_RS01870, SMU83_RS05700, WP_002277988.1, SMU83_RS08340, SMU83_RS00890, WP_002297262.1, SMU83_RS01715, SMU83_RS05620